One subsystem of bin1 (pavan-kumar-s/community_modelling), a genome-scale metabolic model of an organism or community that the file does not name: 7 reactions and 1 gene.

1. L-Tryptophan decarboxy-lyase, EC 4.1.1.105
   H+ + L-Tryptophan -> CO2 + Tryptamine  (cytosol)

2. L-phenylalanine carboxy-lyase (phenylethylamine-forming), EC 4.1.1.28, 4.1.1.26, 4.1.1.27
   H+ + L-Phenylalanine -> CO2 + Phenethylamine  (cytosol)

3. L-tyrosine carboxy-lyase (tyramine-forming), EC 4.1.1.28, 4.1.1.26, 4.1.1.27
   H+ + L-Tyrosine -> CO2 + Tyramine  (cytosol)

4. L-histidine carboxy-lyase (histamine-forming), EC 4.1.1.22
   H+ + L-Histidine -> CO2 + Histamine  (cytosol)
   Genes: NODE_2_327155_328288

5. 3,4-Dihydroxy-L-phenylalanine carboxy-lyase, EC 4.1.1.28, 4.1.1.26, 4.1.1.27
   H+ + L-Dopa -> CO2 + Dopamine  (cytosol)

6. 5-Hydroxy-L-tryptophan decarboxy-lyase, EC 4.1.1.28, 4.1.1.26, 4.1.1.27
   H+ + 5-Hydroxy-L-tryptophan -> CO2 + Serotonin  (cytosol)

7. 5-Hydroxykynurenamine decarboxy-lyase, EC 4.1.1.28, 4.1.1.26, 4.1.1.27
   H+ + 5-Hydroxykynurenine -> CO2 + 5-Hydroxykynurenamine  (cytosol)

Subsystem: L-dopa degradation II (bacterial)